Pathway: Thiamine metabolism - Bifidobacterium animalis subsp. animalis ATCC 25527
KEGG pathway bni00730
Organism: Bifidobacterium animalis subsp. animalis ATCC 25527 (Prokaryotes > Bacteria > Actinomycetota > Bifidobacterium)
Projected from a reference pathway through KEGG orthologs, so not all of it need apply to this organism.
Class: Metabolism > Metabolism of cofactors and vitamins

Thiamine salvage pathway, HMP/HET => TMP (module M00899, complete in this genome)
Step 1: 5-(2-Hydroxyethyl)-4-methylthiazole => 4-Methyl-5-(2-phosphooxyethyl)thiazole. ATP + 5-(2-Hydroxyethyl)-4-methylthiazole <=> ADP + 4-Methyl-5-(2-phosphooxyethyl)thiazole (R04448, EC 2.7.1.50). Catalysed by hydroxyethylthiazole kinase: BANAN_06040.
Step 2: New starting compound: 4-Amino-5-hydroxymethyl-2-methylpyrimidine => 4-Amino-2-methyl-5-(phosphooxymethyl)pyrimidine. ATP + 4-Amino-5-hydroxymethyl-2-methylpyrimidine <=> ADP + 4-Amino-2-methyl-5-(phosphooxymethyl)pyrimidine (R03471, EC 2.7.1.49). Catalysed by hydroxymethylpyrimidine kinase / phosphomethylpyrimidine kinase / thiamine-phosphate diphosphorylase: BANAN_06045.
Step 3: 4-Amino-2-methyl-5-(phosphooxymethyl)pyrimidine => 4-Amino-5-hydroxymethyl-2-methylpyrimidine diphosphate. ATP + 4-Amino-2-methyl-5-(phosphooxymethyl)pyrimidine <=> ADP + 4-Amino-5-hydroxymethyl-2-methylpyrimidine diphosphate (R04509, EC 2.7.4.7). Catalysed by hydroxymethylpyrimidine kinase / phosphomethylpyrimidine kinase / thiamine-phosphate diphosphorylase: BANAN_06045.
Step 4: 4-Amino-5-hydroxymethyl-2-methylpyrimidine diphosphate + 4-Methyl-5-(2-phosphooxyethyl)thiazole => Thiamin monophosphate. 4-Amino-5-hydroxymethyl-2-methylpyrimidine diphosphate + 4-Methyl-5-(2-phosphooxyethyl)thiazole <=> Diphosphate + Thiamin monophosphate (R03223, EC 2.5.1.3). Catalysed by hydroxymethylpyrimidine kinase / phosphomethylpyrimidine kinase / thiamine-phosphate diphosphorylase: BANAN_06045.

Further reactions
  4-Amino-5-hydroxymethyl-2-methylpyrimidine diphosphate + 2-(2-Carboxy-4-methylthiazol-5-yl)ethyl phosphate => Thiamin monophosphate. 4-Amino-5-hydroxymethyl-2-methylpyrimidine diphosphate + 2-(2-Carboxy-4-methylthiazol-5-yl)ethyl phosphate <=> Thiamin monophosphate + Diphosphate + CO2 (R10712, EC 2.5.1.3). Catalysed by hydroxymethylpyrimidine kinase / phosphomethylpyrimidine kinase / thiamine-phosphate diphosphorylase: BANAN_06045.
  Thiamine => Thiamin diphosphate. ATP + Thiamine <=> AMP + Thiamin diphosphate (R00619, EC 2.7.6.2). Catalysed by thiamine pyrophosphokinase: BANAN_05720.
  Thiamin diphosphate => Thiamin triphosphate. Thiamin diphosphate + ADP <=> Thiamin triphosphate + AMP (R11319, EC 2.7.4.3). Catalysed by adenylate kinase: adk (BANAN_02105).
  Thiamine => 4-Amino-5-hydroxymethyl-2-methylpyrimidine + 5-(2-Hydroxyethyl)-4-methylthiazole. Thiamine + H2O <=> 4-Amino-5-hydroxymethyl-2-methylpyrimidine + 5-(2-Hydroxyethyl)-4-methylthiazole + H+ (R02133, EC 3.5.99.2). Catalysed by thiaminase (transcriptional activator TenA): BANAN_03410.
  4-Amino-5-aminomethyl-2-methylpyrimidine => 4-Amino-5-hydroxymethyl-2-methylpyrimidine. 4-Amino-5-aminomethyl-2-methylpyrimidine + H2O <=> 4-Amino-5-hydroxymethyl-2-methylpyrimidine + Ammonia (R09993, EC 3.5.99.2). Catalysed by thiaminase (transcriptional activator TenA): BANAN_03410.
  D-Glyceraldehyde 3-phosphate + Pyruvate => 1-Deoxy-D-xylulose 5-phosphate. Pyruvate + D-Glyceraldehyde 3-phosphate <=> 1-Deoxy-D-xylulose 5-phosphate + CO2 (R05636, EC 2.2.1.7). Catalysed by 1-deoxy-D-xylulose-5-phosphate synthase: BANAN_02985.

Modules complete in this genome
  Thiamine salvage pathway, HMP/HET => TMP (M00899)
